One subsystem of 428_or_mb1_mdr_rdr_dp_mb2_lib_bz_fix (JorgeAEP/JorgeEspejel_MasterThesis), a genome-scale metabolic model of an organism or community that the file does not name: 4 reactions and 5 genes.
The model file names no subsystems; reactions are grouped by the subsystem or pathway that their identifiers have in BiGG, VMH, KEGG or MetaCyc, so a group may be only a fragment of its pathway.

1. DGTP:pyruvate 2-O-phosphotransferase, cytosol, EC 2.7.1.40
   DGDP + H+ + Phosphoenolpyruvate → DGTP + Pyruvate  (cytosol)
   Genes: IHNGAE_00050 or IHNGAE_03856

2. Allantoin transport in via proton symport
   Allantoin [extracellular space] + H+ [extracellular space] → Allantoin [cytosol] + H+ [cytosol]
   Genes: IHNGAE_01453

3. ATAH_1
   Allantoate + H2O ⇌ (-)-Ureidoglycolate + Urea  (cytosol)
   Genes: IHNGAE_02357

4. Nucleoside diphosphate kinase  ATPIDP, EC 2.7.4.6
   ATP + IDP ⇌ ADP + ITP  (cytosol)
   Genes: IHNGAE_03729

Subsystem: Purine metabolism